Aliivibrio_salmonicida_A_A25_bc69__testmultiplegenomes_RAST_fbamodel_SEED_model (TheMEMOLab/SalmonMicrobialGenomeAtlas_SMGA): D-Glutamine and D-glutamate metabolism
Organism: Aliivibrio salmonicida
3 reactions and 3 genes.
The model file names no subsystems; reactions are grouped by the subsystem or pathway that their identifiers have in BiGG, VMH, KEGG or MetaCyc, so a group may be only a fragment of its pathway.

1. UDP-N-acetylmuramate:L-alanine ligase (ADP-forming), EC 6.3.2.8
   ATP + L-Alanine + UDP-MurNAc -> ADP + Phosphate + H+ + UDP-N-acetylmuramoyl-L-alanine  (cytosol_0)
   Genes: Aliivibrio_salmonicida_A_A25_bc69__testmultiplegenomes.RAST.CDS.2484

2. UDP-N-acetylmuramoyl-L-alanine:D-glutamate ligase(ADP-forming), EC 6.3.2.9
   ATP + D-Glutamate + UDP-N-acetylmuramoyl-L-alanine -> ADP + Phosphate + H+ + UDP-N-acetylmuramoyl-L-alanyl-D-glutamate  (cytosol_0)
   Genes: Aliivibrio_salmonicida_A_A25_bc69__testmultiplegenomes.RAST.CDS.2487

3. glutamate racemase, EC 5.1.1.3
   L-Glutamate <-> D-Glutamate  (cytosol_0)
   Genes: Aliivibrio_salmonicida_A_A25_bc69__testmultiplegenomes.RAST.CDS.2707